1261063.4 (emmamglass/Gardnerella_Pangenome): Pyruvate metabolism
Organism: Gardnerella pickettii JCP8017B
5 reactions and 4 genes.
The model file names no subsystems; reactions are grouped by the subsystem or pathway that their identifiers have in BiGG, VMH, KEGG or MetaCyc, so a group may be only a fragment of its pathway.
Identifiers like gvh:HMPREF9231_0596 are KEGG genes, often of other species, which seem to stand in for this genome's matching genes.

- NTP + Pyruvate ⇌ NDP + Phosphoenolpyruvate + H+ in the cytosol. NTP:pyruvate O2-phosphotransferase (EC 2.7.1.40), encoded by gvh:HMPREF9231_0596.
- H2O + CO2 + Phosphoenolpyruvate ⇌ Oxaloacetate + Phosphate + H+ in the cytosol. Phosphoenolpyruvate Carboxylase (EC 4.1.1.31), encoded by gvh:HMPREF9231_0029.
- (R)-S-Lactoylglutathione + H2O ⇌ D-Lactate + GSH + H+ in the cytosol. Glyoxalase Ii (EC 3.1.2.6), encoded by ptt:VY86_02615.
- CoA + Pyruvate ⇌ Acetyl-CoA + Formate in the cytosol. Pyruvate Formate Lyase (EC 2.3.1.54), encoded by gvg:HMPREF0421_20633.
- H2O + Acetyl-CoA + Glyoxalate → CoA + H+ + L-Malate in the cytosol. Acetyl-Coa:Glyoxylate C-Acetyltransferase (Thioester-Hydrolysing, Carboxymethyl-Forming) (EC 2.3.3.9, 4.1.3.2), no gene assigned.